One subsystem of BiGGr 562_29032, a genome-scale metabolic model of Escherichia coli (genome 562.29032): 39 reactions and 11 genes.
The model file names no subsystems; reactions are grouped by the subsystem or pathway that their identifiers have in BiGG, VMH, KEGG or MetaCyc, so a group may be only a fragment of its pathway.

1. Glycerophosphodiester phosphodiesterase (Glycerophosphocholine), EC 3.1.4.2, 3.1.4.46
   choline alfoscerate + water => choline + sn-glycerol 3-phosphate(2-) + hydron  (cytosol)
   Genes: KEJEIIOB_01950

2. CDP-diacylglycerol synthetase (n-C16:0), EC 2.7.7.41
   CTP(4-) + hydron + 1,2-dihexadecanoyl-sn-glycerol-3-phosphate(2-) => CDP-dipalmitoyl-sn-glycerol(2-) + diphosphate(3-)  (cytosol)
   Genes: KEJEIIOB_00812

3. CDP-Diacylglycerol pyrophostatase (n-C16:0), EC 3.6.1.26
   CDP-dipalmitoyl-sn-glycerol(2-) + water => cytidine 5'-monophosphate(2-) + 2 hydron + 1,2-dihexadecanoyl-sn-glycerol-3-phosphate(2-)  (cytosol)
   Genes: KEJEIIOB_01448

4. aldose reductase (acetol)
   hydroxyacetone + hydron + NADH(2-) => (R)-propane-1,2-diol + NAD(1-)  (cytosol)
   Genes: KEJEIIOB_01421

5. Phosphatidate phosphatase (n-C16:0), EC 3.1.3.4
   water + 1,2-dihexadecanoyl-sn-glycerol-3-phosphate(2-) => 1,2-dipalmitoyl-sn-glycerol + hydrogenphosphate  (cytosol)
   Genes: KEJEIIOB_04135

6. diacylglycerol kinase (n-C16:0), EC 2.7.1.107
   1,2-dipalmitoyl-sn-glycerol + ATP(4-) => ADP(3-) + hydron + 1,2-dihexadecanoyl-sn-glycerol-3-phosphate(2-)  (cytosol)
   Genes: KEJEIIOB_01322

7. Glycerophosphodiester phosphodiesterase (Glycerophosphoinositol), EC 3.1.4.44
   1-(sn-glycero-3-O-phosphonato)-1D-myo-inositol + water => sn-glycerol 3-phosphate(2-) + hydron + myo-inositol  (cytosol)
   Genes: KEJEIIOB_01950

8. Glycerophosphodiester phosphodiesterase (Glycerophosphocholine), EC 3.1.4.2, 3.1.4.46
   choline alfoscerate + water => choline + sn-glycerol 3-phosphate(2-) + hydron  (periplasm)
   Genes: KEJEIIOB_03149

9. Glycerophosphodiester phosphodiesterase (Glycerophosphoinositol), EC 3.1.4.44
   1-(sn-glycero-3-O-phosphonato)-1D-myo-inositol + water => sn-glycerol 3-phosphate(2-) + hydron + myo-inositol  (periplasm)
   Genes: KEJEIIOB_03149

10. Glycerophosphodiester phosphodiesterase (Glycerophosphoserine), EC 3.1.4.46
   sn-glycero-3-phosphoserine(1-) + water => sn-glycerol 3-phosphate(2-) + hydron + L-serine  (periplasm)
   Genes: KEJEIIOB_03149

11. Glycerophosphodiester phosphodiesterase (Glycerophosphoglycerol), EC 3.1.4.46
   sn-glycero-3-phosphoglycerol(1-) + water => sn-glycerol 3-phosphate(2-) + glycerol + hydron  (cytosol)
   Genes: KEJEIIOB_01950

12. Lysophospholipase L2 (2-acylglycerophosphoethanolamine, n-C14:0)
   PE(0:0/14:0) + water => glycerophosphatidylethanolamine + hydron + tetradecanoate  (cytosol)
   Genes: KEJEIIOB_01544

13. Glycerophosphodiester phosphodiesterase (Glycerophosphoethanolamine), EC 3.1.4.2, 3.1.4.46
   glycerophosphatidylethanolamine + water => ethanolaminium(1+) + sn-glycerol 3-phosphate(2-) + hydron  (cytosol)
   Genes: KEJEIIOB_01950

14. Phospholipase A1 (phosphatidylethanolamine, n-C16:0) (periplasm), EC 3.1.1.32
   water + 1,2-dihexadecanoyl-sn-glycero-3-phosphoethanolamine zwitterion => 2-hexadecanoyl-sn-glycero-3-phosphoethanolamine zwitterion + hydron + hexadecanoate  (periplasm)
   Genes: KEJEIIOB_01548

15. Lysophospholipase L2 (2-acylglycerophosphoethanolamine, n-C18:0), EC 3.1.1.5
   2-octadecanoyl-sn-glycero-3-phosphoethanolamine + water => glycerophosphatidylethanolamine + hydron + octadecanoate  (cytosol)
   Genes: KEJEIIOB_01544

16. 2-acyl-glycerophospho-ethanolamine acyltransferase (n-C18:0), EC 2.3.1.40
   2-octadecanoyl-sn-glycero-3-phosphoethanolamine + ATP(4-) + octadecanoate => adenosine 5'-monophosphate(2-) + 1,2-distearoylphosphatidylethanolamine zwitterion + diphosphate(3-)  (cytosol)
   Genes: KEJEIIOB_02540

17. Phospholipase A1 (phosphatidylethanolamine, n-C18:0) (periplasm), EC 3.1.1.32
   water + 1,2-distearoylphosphatidylethanolamine zwitterion => 2-octadecanoyl-sn-glycero-3-phosphoethanolamine + hydron + octadecanoate  (periplasm)
   Genes: KEJEIIOB_01548

18. Phosphatidate phosphatase (periplasmic, n-C14:0)
   water + 1,2-dimyrsitoylphosphatidate(2-) => 1,2 ditetradecanoylglycerol + hydrogenphosphate  (periplasm)
   Genes: KEJEIIOB_04135

19. Phosphatidate phosphatase (periplasmic, n-C16:0), EC 3.1.3.4
   water + 1,2-dihexadecanoyl-sn-glycerol-3-phosphate(2-) => 1,2-dipalmitoyl-sn-glycerol + hydrogenphosphate  (periplasm)
   Genes: KEJEIIOB_04135

20. Glycerophosphodiester phosphodiesterase (Glycerophosphoserine), EC 3.1.4.46
   sn-glycero-3-phosphoserine(1-) + water => sn-glycerol 3-phosphate(2-) + hydron + L-serine  (cytosol)
   Genes: KEJEIIOB_01950

21. Lysophospholipase L1 (2-acylglycerophosphoglycerol, n-C18:0) (periplasm)
   1-octadecanoyl-sn-glycero-3-phospho-(1'-sn-glycerol)(1-) + water => sn-glycero-3-phosphoglycerol(1-) + hydron + octadecanoate  (periplasm)
   Genes: KEJEIIOB_00455

22. Glycerophosphodiester phosphodiesterase (Glycerophosphoglycerol), EC 3.1.4.46
   sn-glycero-3-phosphoglycerol(1-) + water => sn-glycerol 3-phosphate(2-) + glycerol + hydron  (periplasm)
   Genes: KEJEIIOB_03149

23. Lysophospholipase L1 (2-acylglycerophosphoglycerol, n-C16:0) (periplasm)
   1-hexadecanoyl-sn-glycero-3-phospho-(1'-sn-glycerol)(1-) + water => sn-glycero-3-phosphoglycerol(1-) + hydron + hexadecanoate  (periplasm)
   Genes: KEJEIIOB_00455

24. Phospholipase A2 (phosphatidylethanolamine, n-C16:0) (periplasm)
   water + 1,2-dihexadecanoyl-sn-glycero-3-phosphoethanolamine zwitterion => 1-hexadecanoyl-sn-glycero-3-phosphoethanolamine zwitterion + hydron + hexadecanoate  (periplasm)
   Genes: KEJEIIOB_01548

25. Lysophospholipase L1 (2-acylglycerophosphoethanolamine, n-C16:0) (periplasm)
   1-hexadecanoyl-sn-glycero-3-phosphoethanolamine zwitterion + water => glycerophosphatidylethanolamine + hydron + hexadecanoate  (periplasm)
   Genes: KEJEIIOB_00455

26. Glycerophosphodiester phosphodiesterase (Glycerophosphoethanolamine), EC 3.1.4.2, 3.1.4.46
   glycerophosphatidylethanolamine + water => ethanolaminium(1+) + sn-glycerol 3-phosphate(2-) + hydron  (periplasm)
   Genes: KEJEIIOB_03149

27. Lysophospholipase L1 (2-acylglycerophosphotidate, n-C18:0) (periplasm), EC 3.1.1.5
   1-stearoyl-sn-glycero-3-phosphate(2-) + water => sn-glycerol 3-phosphate(2-) + hydron + octadecanoate  (periplasm)
   Genes: KEJEIIOB_00455

28. Lysophospholipase L1 (2-acylglycerophosphoethanolamine, n-C14:0) (periplasm)
   1-myristoyl-sn-glycero-3-phosphoethanolamine zwitterion + water => glycerophosphatidylethanolamine + hydron + tetradecanoate  (periplasm)
   Genes: KEJEIIOB_00455

29. Lysophospholipase L1 (2-acylglycerophosphoglycerol, n-C14:0) (periplasm)
   1-tetradecanoyl-sn-glycero-3-phospho-(1'-sn-glycerol)(1-) + water => sn-glycero-3-phosphoglycerol(1-) + hydron + tetradecanoate  (periplasm)
   Genes: KEJEIIOB_00455

30. Lysophospholipase L2 (2-acylglycerophosphoethanolamine, n-C16:0), EC 3.1.1.5
   2-hexadecanoyl-sn-glycero-3-phosphoethanolamine zwitterion + water => glycerophosphatidylethanolamine + hydron + hexadecanoate  (cytosol)
   Genes: KEJEIIOB_01544

31. 2-acyl-glycerophospho-ethanolamine acyltransferase (n-C16:0), EC 2.3.1.40
   2-hexadecanoyl-sn-glycero-3-phosphoethanolamine zwitterion + ATP(4-) + hexadecanoate => adenosine 5'-monophosphate(2-) + 1,2-dihexadecanoyl-sn-glycero-3-phosphoethanolamine zwitterion + diphosphate(3-)  (cytosol)
   Genes: KEJEIIOB_02540

32. Phospholipase A2 (phosphatidate, n-C16:0) (periplasm), EC 3.1.1.4
   water + 1,2-dihexadecanoyl-sn-glycerol-3-phosphate(2-) => 1-palmitoyl-sn-glycerol 3-phosphate(2-) + hydron + hexadecanoate  (periplasm)
   Genes: KEJEIIOB_01548

33. Lysophospholipase L1 (2-acylglycerophosphotidate, n-C16:0) (periplasm), EC 3.1.1.5
   1-palmitoyl-sn-glycerol 3-phosphate(2-) + water => sn-glycerol 3-phosphate(2-) + hydron + hexadecanoate  (periplasm)
   Genes: KEJEIIOB_00455

34. Lysophospholipase L1 (2-acylglycerophosphotidate, n-C12:0) (periplasm), EC 3.1.1.5
   1-lauroyl-sn-glycerol 3-phosphate(2-) + water => dodecanoate + sn-glycerol 3-phosphate(2-) + hydron  (periplasm)
   Genes: KEJEIIOB_00455

35. Lysophospholipase L1 (2-acylglycerophosphoethanolamine, n-C12:0) (periplasm)
   PE(12:0/0:0) + water => dodecanoate + glycerophosphatidylethanolamine + hydron  (periplasm)
   Genes: KEJEIIOB_00455

36. Phospholipase A2 (phosphatidylethanolamine, n-C18:0) (periplasm)
   water + 1,2-distearoylphosphatidylethanolamine zwitterion => 1-stearoyl-sn-glycero-3-phosphoethanolamine + hydron + octadecanoate  (periplasm)
   Genes: KEJEIIOB_01548

37. Lysophospholipase L1 (2-acylglycerophosphoethanolamine, n-C18:0) (periplasm)
   1-stearoyl-sn-glycero-3-phosphoethanolamine + water => glycerophosphatidylethanolamine + hydron + octadecanoate  (periplasm)
   Genes: KEJEIIOB_00455

38. diacylglycerol kinase (n-C14:0)
   1,2 ditetradecanoylglycerol + ATP(4-) => ADP(3-) + hydron + 1,2-dimyrsitoylphosphatidate(2-)  (cytosol)
   Genes: KEJEIIOB_01322

39. Phosphatidate phosphatase (n-C14:0)
   water + 1,2-dimyrsitoylphosphatidate(2-) => 1,2 ditetradecanoylglycerol + hydrogenphosphate  (cytosol)
   Genes: KEJEIIOB_04135

Genes: KEJEIIOB_01950, KEJEIIOB_03149, KEJEIIOB_01544, KEJEIIOB_01548, KEJEIIOB_02540, KEJEIIOB_00812, KEJEIIOB_04135, KEJEIIOB_01448, KEJEIIOB_01421, KEJEIIOB_00455, KEJEIIOB_01322

Subsystem: Glycerophospholipid metabolism